Streptomycin biosynthesis in Streptococcus parasanguinis
Subsystem of Streptococcus_parasanguinis (ChildrenGutMicrobialGEMs), a genome-scale metabolic model of Streptococcus parasanguinis. It holds 6 reactions.

- TTP + Glucose-1-phosphate ⇌ PPi + dTDPglucose in the cytosol. dTTP:alpha-D-glucose-1-phosphate thymidylyltransferase (EC 2.7.7.24), no gene assigned.
- dTDPglucose → H2O + dTDP-4-oxo-6-deoxy-D-glucose in the cytosol. dTDPglucose 4,6-hydro-lyase (EC 4.2.1.46), no gene assigned.
- dTDP-4-oxo-6-deoxy-D-glucose ⇌ dTDP-4-oxo-L-rhamnose in the cytosol. dTDP-4-dehydro-6-deoxy-D-glucose 3,5-epimerase (EC 5.1.3.13), no gene assigned.
- NADP + dTDP-rhamnose ⇌ H+ + NADPH + dTDP-4-oxo-L-rhamnose in the cytosol. dTDP-6-deoxy-L-mannose:NADP+ 4-oxidoreductase (EC 1.1.1.133), no gene assigned.
- H2O + Inositol 3-phosphate → H+ + Phosphate + L-Inositol in the cytosol. 1D-myo-Inositol 3-phosphate phosphahydrolase (EC 3.1.3.25), no gene assigned.
- ATP + D-Glucose ⇌ ADP + D-glucose-6-phosphate in the cytosol. ATP:D-glucose 6-phosphotransferase (EC 2.7.1.1), no gene assigned.